195.3313 (emmamglass/PATHGENN): Alanine, aspartate and glutamate metabolism
Organism: Campylobacter coli
16 reactions and 20 genes.
The model file names no subsystems; reactions are grouped by the subsystem or pathway that their identifiers have in BiGG, VMH, KEGG or MetaCyc, so a group may be only a fragment of its pathway.
Identifiers like hpyc:HPOKI112_01835 are KEGG genes, often of other species, which seem to stand in for this genome's matching genes.

reaction | equation | compartment | EC | gene rule | PMID
rxn24177_c: 2-Oxosuccinamate amidohydrolase | 2-Oxosuccinamate + H2O <=> NH3 + Oxaloacetate | cytosol | 3.5.1.-, 3.5.1.3 | hpyc:HPOKI112_01835 | -
rxn30355_c: 2-oxoglutarate-glutamate aminotransferase | 2-Oxoglutarate + L-Aspartate <=> L-Glutamate + Oxaloacetate | cytosol | 2.6.1.1 | ccc:G157_05110 | -
rxn19836_c: Glutamate-Ammonia Ligase | ATP + NH3 + L-Glutamate => ADP + Phosphate + L-Glutamine + H+ | cytosol | 6.3.1.2 | ccc:G157_05345 | -
rxn32371_c: Glucosamine--Fructose-6-Phosphate Aminotransferase (Isomerizing) | D-fructose-6-phosphate + L-Glutamine <=> D-Glucosamine phosphate + L-Glutamate | cytosol | 2.6.1.16 | bav:BAV0087 or ccc:G157_02000 or plz:S4054249_18540 | -
rxn27889_c: GOGAT | NADP + 2 L-Glutamate <=> NADPH + 2-Oxoglutarate + L-Glutamine + H+ | cytosol | 1.4.1.13 | ccoo:ATE51_00024 or ccc:G157_00055 or bbay:A4V04_07485 | -
rxn27887_c: Glutamate Dehydrogenase 2 | H2O + NADP + L-Glutamate <=> NADPH + NH3 + 2-Oxoglutarate + H+ | cytosol | 1.4.1.3, 1.4.1.4 | ccoo:ATE51_00024 or ccc:G157_00055 or bbay:A4V04_07485 | -
rxn31885_c: 2-Oxoglutaramate amidohydrolase | 2-Oxoglutaramate + H2O <=> NH3 + 2-Oxoglutarate | cytosol | 3.5.1.-, 3.5.1.111, 3.5.1.3 | hpyc:HPOKI112_01835 | -
rxn30680_c: GLUN | H2O + L-Glutamine => NH3 + L-Glutamate | cytosol | 3.5.1.2, 3.5.1.38, 6.3.5.4 | ccf:YSQ_08525 or ccc:G157_01410 or haxi:HAALTHF_04080n | -
rxn33563_c: (S)-1-Pyrroline-5-Carboxylate:Nadp+ Oxidoreductase | 2 H2O + NADP + 1-Pyrroline-5-carboxylate <=> NADPH + L-Glutamate + H+ | cytosol | 1.5.1.12 | ccc:G157_01370 | -
rxn32901_c: 1-Pyrroline-5-Carboxylate Dehydrogenase | 2 H2O + NAD + 1-Pyrroline-5-carboxylate <=> NADH + L-Glutamate + H+ | cytosol | 1.5.1.12 | ccc:G157_01370 | -
rxn38046_c: AS | H2O + ATP + L-Aspartate + L-Glutamine => PPi + AMP + L-Glutamate + 2 H+ + L-Asparagine | cytosol | 6.3.5.4 | carh:EGY05_20465 | -
rxn30618_c: ASNN | L-Asparagine + H2O => NH3 + L-Aspartate | cytosol | 3.5.1.1, 3.5.1.38 | ccc:G157_00140 | -
rxn00348_c: Aspartate Racemase | L-Aspartate <=> D-Aspartate | cytosol | 5.1.1.13 | ccc:G157_00405 | -
rxn27717_c: ARGSS | ATP + L-Aspartate + Citrulline => L-Argininosuccinate + PPi + AMP + 2 H+ | cytosol | 6.3.4.5 | ccq:N149_0630 | -
rxn27716_c: 2-(Nomega-L-arginino)succinate arginine-lyase (fumarate-forming) | L-Argininosuccinate <=> L-Arginine + Fumarate | cytosol | 4.3.2.1 | ccoi:YSU_04220 | -
rxn00347_c: L-Aspartate ammonia-lyase | L-Aspartate <=> NH3 + Fumarate | cytosol | 3.5.1.38, 4.3.1.1 | ccc:G157_00415 or caby:Cabys_2095 | -

Genes: ccc:G157_05345, bav:BAV0087, ccc:G157_02000, plz:S4054249_18540, ccc:G157_00140, ccoo:ATE51_00024, ccc:G157_00055, bbay:A4V04_07485, ccc:G157_05110, ccc:G157_00405, ccf:YSQ_08525, ccc:G157_01410, haxi:HAALTHF_04080n, ccq:N149_0630, carh:EGY05_20465, ccc:G157_00415, caby:Cabys_2095, hpyc:HPOKI112_01835, ccoi:YSU_04220, ccc:G157_01370